One subsystem of KBase model GCF_001586255.1, a genome-scale metabolic model of Zhongshania aliphaticivorans: 33 reactions and 30 genes.
The model file names no subsystems; reactions are grouped by the subsystem or pathway that their identifiers have in BiGG, VMH, KEGG or MetaCyc, so a group may be only a fragment of its pathway.

1. ATP:CMP phosphotransferase, EC 2.7.4.14, 2.7.4.25
   ATP + CMP + H+ <-> ADP + CDP  (cytosol)
   Genes: cmk

2. 2'-Deoxycytidine diphosphate:oxidized-thioredoxin 2'-oxidoreductase, EC 1.17.4.1
   CDP + trdrd -> H2O + dCDP + trdox  (cytosol)
   Genes: AZF00_RS15515 or AZF00_RS15510

3. ATP:dCDP phosphotransferase, EC 2.7.4.6
   ATP + dCDP <-> ADP + dCTP  (cytosol)
   Genes: ndk

4. dCTP aminohydrolase, EC 3.5.4.13
   H2O + H+ + dCTP -> NH3 + dUTP  (cytosol)
   Genes: dcd

5. ATP:dUDP phosphotransferase, EC 2.7.4.6
   ATP + dUDP <-> ADP + dUTP  (cytosol)
   Genes: ndk

6. ATP:dCMP phosphotransferase, EC 2.7.4.14, 2.7.4.25
   ATP + H+ + dCMP <-> ADP + dCDP  (cytosol)
   Genes: cmk

7. NADPH:oxidized-thioredoxin oxidoreductase, EC 1.6.4.5, 1.8.1.9
   NADPH + H+ + trdox <-> NADP + trdrd  (cytosol)
   Genes: AZF00_RS07765 and trxB

8. 2'-Deoxyuridine 5'-diphosphate:oxidized-thioredoxin 2'-oxidoreductase, EC 1.17.4.1
   UDP + trdrd -> H2O + dUDP + trdox  (cytosol)
   Genes: AZF00_RS15515 or AZF00_RS15510

9. ATP:dUMP phosphotransferase, EC 2.7.4.4, 2.7.4.9
   ADP + dUDP -> ATP + H+ + dUMP  (cytosol)

10. 2'-Deoxyuridine 5'-monophosphate phosphohydrolase, EC 3.1.3.5
   H2O + dUMP -> Phosphate + Deoxyuridine  (cytosol)
   Genes: AZF00_RS08115

11. 5,10-Methylenetetrahydrofolate:dUMP C-methyltransferase, EC 2.1.1.45
   5-10-Methylenetetrahydrofolate + dUMP -> dTMP + Dihydrofolate  (cytosol)
   Genes: AZF00_RS16535

12. Thymidylate 5'-phosphohydrolase, EC 3.1.3.35, 3.1.3.5
   H2O + dTMP -> Phosphate + Thymidine  (cytosol)
   Genes: AZF00_RS08115

13. thymidine:phosphate deoxy-alpha-D-ribosyltransferase, EC 2.4.2.2, 2.4.2.4
   Phosphate + Thymidine <-> Thymine + deoxyribose-1-phosphate  (cytosol)
   Genes: AZF00_RS14470

14. ATP:dTMP phosphotransferase, EC 2.7.4.12, 2.7.4.13, 2.7.4.9
   ATP + H+ + dTMP <-> ADP + dTDP  (cytosol)
   Genes: tmk

15. ATP:dTDP phosphotransferase, EC 2.7.4.6
   ATP + dTDP <-> ADP + TTP  (cytosol)
   Genes: ndk

16. ATP:CDP phosphotransferase, EC 2.7.4.6
   ATP + CDP <-> ADP + CTP  (cytosol)
   Genes: ndk

17. UTP:ammonia ligase(ADP-forming), EC 6.3.4.2
   ATP + NH3 + UTP <-> ADP + Phosphate + CTP + 2 H+  (cytosol)
   Genes: AZF00_RS07420

18. CTP aminohydrolase, EC 3.5.4.13
   H2O + CTP + H+ -> NH3 + UTP  (cytosol)
   Genes: dcd

19. UTP:L-glutamine amido-ligase (ADP-forming), EC 6.3.4.2
   H2O + ATP + L-Glutamine + UTP -> ADP + Phosphate + L-Glutamate + CTP + 2 H+  (cytosol)
   Genes: AZF00_RS07420

20. ATP:UDP phosphotransferase, EC 2.7.4.6
   ATP + UDP <-> ADP + UTP  (cytosol)
   Genes: ndk

21. 2'-Deoxycytidine 5'-monophosphate phosphohydrolase, EC 3.1.3.-, 3.1.3.5
   H2O + dCMP -> Phosphate + Deoxycytidine  (cytosol)
   Genes: AZF00_RS08115

22. Cytosine aminohydrolase, EC 3.5.4.1
   H2O + H+ + Cytosine -> NH3 + Uracil  (cytosol)
   Genes: AZF00_RS16170

23. uracil hydro-lyase (adding D-ribose 5-phosphate;pseudouridine-5'-phosphate-forming), EC 3.2.-.-, 4.2.1.70
   Uracil + ribose-5-phosphate -> H2O + Pseudouridine 5'-phosphate  (cytosol)
   Genes: (truB and truA) or (AZF00_RS11970 and AZF00_RS15200 and rluC and AZF00_RS09910 and rluB and AZF00_RS11740 and AZF00_RS04600 and AZF00_RS08305 and rluD)

24. Orotidine-5'-phosphate:diphosphate phospho-alpha-D-ribosyl-transferase, EC 2.4.2.10
   PRPP + Orotate -> PPi + H+ + Orotidylic acid  (cytosol)
   Genes: pyrE

25. orotidine-5'-phosphate carboxy-lyase (UMP-forming), EC 4.1.1.23
   H+ + Orotidylic acid -> CO2 + UMP  (cytosol)
   Genes: pyrF

26. Uridine 5'-monophosphate phosphohydrolase, EC 3.1.3.5
   H2O + UMP -> Phosphate + Uridine  (cytosol)
   Genes: AZF00_RS08115

27. ATP:UMP phosphotransferase, EC 2.7.4.14, 2.7.4.22, 2.7.4.4
   ATP + H+ + UMP -> ADP + UDP  (cytosol)

28. (S)-Dihydroorotate amidohydrolase, EC 3.5.2.3
   H2O + S-Dihydroorotate <-> H+ + N-Carbamoyl-L-aspartate  (cytosol)
   Genes: pyrC

29. Cytidine-5'-monophosphate phosphohydrolase, EC 3.1.3.5, 3.1.3.91
   H2O + CMP -> Phosphate + Cytidine  (cytosol)
   Genes: AZF00_RS08115

30. ITP:cytidine 5'-phosphotransferase, EC 2.7.1.48
   ITP + Cytidine <-> CMP + H+ + IDP  (cytosol)
   Genes: cmk

31. 5-Methylcytosine aminohydrolase, EC 3.5.4.1
   H2O + H+ + 5-Methylcytosine -> NH3 + Thymine  (cytosol)
   Genes: AZF00_RS16170

32. hydrogen-carbonate:L-glutamine amido-ligase (ADP-forming, carbamate-phosphorylating), EC 6.3.5.5
   H2O + 2 ATP + L-Glutamine + H2CO3 -> 2 ADP + Phosphate + L-Glutamate + 2 H+ + Carbamoylphosphate  (cytosol)
   Genes: carA and carB

33. Carbamoyl-phosphate:L-aspartate carbamoyltransferase, EC 2.1.3.2
   L-Aspartate + Carbamoylphosphate -> Phosphate + H+ + N-Carbamoyl-L-aspartate  (cytosol)
   Genes: AZF00_RS14275

Genes: cmk, ndk, AZF00_RS08115, pyrF, AZF00_RS16170, pyrE, pyrC, AZF00_RS14470, truB, truA, AZF00_RS11970, AZF00_RS15200, rluC, AZF00_RS09910, rluB, AZF00_RS11740, AZF00_RS04600, AZF00_RS08305, rluD, AZF00_RS07420, AZF00_RS14275, dcd, carA, carB, AZF00_RS15515, AZF00_RS15510, tmk, AZF00_RS07765, trxB, AZF00_RS16535

Subsystem: Pyrimidine metabolism